Reactions with no subsystem in an organism or community that the file does not name (part 2 of 2)
Subsystem of gapfilled_cpd00003_c0 (C-CoMP-STC/GEM-mit1002), a genome-scale metabolic model of an organism or community that the file does not name. It holds 316 reactions and 235 genes.

- H2O + ala-L-glu-L <-> L-Glutamate + L-Alanine in the cytosol. methionyl aminopeptidase, encoded by 1614 or 1614 or 3567 or 2371 or 1948 or 977 or 3092 or 3178.
- L-Glutamate + H+ + L-3-Cyanoalanine -> H2O + CO2 + gamma-Glutamyl-3-aminopropiononitrile in the cytosol. gamma-glutamyltranspeptidase family protein (EC 2.3.2.2), encoded by 521 or 1529 or 2173 or 402.
- 2-Oxoglutarate + alpha,omega-Diamine <-> L-Glutamate + omega-Aminoaldehyde in the cytosol. diamine:2-oxoglutarate aminotransferase (EC 2.6.1.29), no gene assigned.
- H2O + ala-L-Thr-L <-> L-Alanine + L-Threonine in the cytosol. methionyl aminopeptidase, encoded by 1614 or 1614 or 3567 or 2371 or 1948 or 977 or 3092 or 3178.
- H2O + Ala-Gln <-> L-Alanine + L-Glutamine in the cytosol. aminopeptidase (EC 3.4.13.18), encoded by 1614 or 1614 or 3567 or 2371 or 1948 or 977 or 3092 or 3178.
- H2O + ala-L-asp-L <-> L-Alanine + L-Aspartate in the cytosol. aminopeptidase (EC 3.4.13.18), encoded by 1614 or 1614 or 3567 or 2371 or 1948 or 977 or 3092 or 3178.
- H2O + Ala-His <-> L-Alanine + L-Histidine in the cytosol. aminopeptidase (EC 3.4.13.18), encoded by 1614 or 1614 or 3567 or 2371 or 1948 or 977 or 3092 or 3178.
- H2O + H+ + met-L-ala-L <-> L-Alanine + L-Methionine in the cytosol. methionyl aminopeptidase, encoded by 1614 or 1614 or 3567 or 2371 or 1948 or 977 or 3092 or 3178.
- H2O + L-Methionine + trdox <-> trdrd + L-Methionine (R)-S-oxide in the cytosol. L-methionine:thioredoxin-disulfide S-oxidoreductase [L-methionine (R)-S-oxide-forming] (EC 1.8.4.14), encoded by 1942.
- H2S2O3 + O-Acetyl-L-serine + trdrd -> Acetate + H+ + Sulfite + L-Cysteine + trdox in the cytosol. O3-acetyl-L-serine:thiosulfate 2-amino-2-carboxyethyltransferase (reducing, L-cysteine-forming) (EC 2.5.1.47, 2.5.1.49), encoded by 2152.
- 3-phosphoadenylylsulfate + glutaredoxin (reduced) <-> Adenosine 3-5-bisphosphate + H+ + Sulfite + glutaredoxin (oxidized) in the cytosol. phosphoadenylyl-sulfate reductase (glutaredoxin) (EC 1.8.4.8), encoded by 473.
- H2O + Adenosine 3-5-bisphosphate -> Phosphate + AMP in the cytosol. Adenosine 3',5'-bisphosphate 3'-phosphohydrolase (EC 3.1.3.7), encoded by 1233 or 3872.
- UDP + glutaredoxin (reduced) <-> H2O + dUDP + glutaredoxin (oxidized) in the cytosol. ribonucleoside-diphosphate reductase (UDP) (glutaredoxin), encoded by 473.
- GDP + glutaredoxin (reduced) <-> H2O + dGDP + glutaredoxin (oxidized) in the cytosol. ribonucleoside-diphosphate reductase (GDP) (glutaredoxin), encoded by 473.
- H2O + trdox + Peptide-L-methionine <-> trdrd + Peptide-L-methionine (R)-S-oxide in the cytosol. peptide-methionine:thioredoxin-disulfide S-oxidoreductase (EC 1.8.4.12), encoded by 2313.
- APS + trdrd -> AMP + H+ + Sulfite + trdox in the cytosol. AMP,sulfite:thioredoxin-disulfide oxidoreductase(adenosine-5'-phosphosulfate-forming) (EC 1.8.4.10), encoded by 3265.
- H2O2 + trdrd -> 2 H2O + trdox in the cytosol. hydrogen peroxide reductase (thioredoxin) (EC 1.11.1.-), encoded by 2124.
- H2O + Gly-Met <-> Glycine + L-Methionine in the cytosol. aminopeptidase (EC 3.4.13.18), encoded by 1614 or 1614 or 3567 or 2371 or 1948 or 977 or 3092 or 3178.
- H2O + Gly-Leu <-> Glycine + L-Leucine in the cytosol. Gly-Leu aminopeptidase (EC 3.4.11.2), encoded by 1614 or 1614 or 3567 or 2371 or 1948 or 977 or 3092 or 3178.
- H2O + gly-asn-L <-> Glycine + L-Asparagine in the cytosol. methionyl aminopeptidase, encoded by 1614 or 1614 or 3567 or 2371 or 1948 or 977 or 3092 or 3178.
- Acetyl-CoA + Glycine <-> CoA + 2-Amino-acetoacetate in the cytosol. Acetyl-CoA:glycine C-acetyltransferase (EC 2.3.1.29), no gene assigned.
- NAD + L-Threonine <-> NADH + H+ + 2-Amino-acetoacetate in the cytosol. rxn11130, no gene assigned.
- O2 + L-Phenylalanine + Tetrahydrobiopterin -> L-Tyrosine + 4a-Hydroxytetrahydrobiopterin in the cytosol. L-phenylalanine,tetrahydrobiopterin:oxygen oxidoreductase(4-hydroxylating) (EC 1.14.16.1), encoded by 1115.
- 4a-Hydroxytetrahydrobiopterin <-> H2O + Dihydrobiopterin in the cytosol. 4a-hydroxytetrahydrobiopterin hydro-lyase (EC 4.2.1.96), encoded by 1694.
- H2O + ATP + GTP + Sulfate -> Phosphate + PPi + GDP + H+ + APS in the cytosol. Sulfate adenyltransferase, encoded by 1232 and 1235.
- FADH2 + Ubiquinone-8 -> FAD + H+ + Ubiquinol-8 in the cytosol. succinate dehyrdogenase, encoded by 1866 or 1865.
- 12-methyl-3-hydroxy-tetra-decanoyl-ACP <-> H2O + 12-methyl-trans-tetra-dec-2-enoyl-ACP in the cytosol. 12-methyl-3-hydroxy-tetra-decanoyl-ACP hydro-lyase (EC 4.2.1.0), encoded by 1960.
- H2O + LACT <-> D-Glucose + Galactose in the cytosol. Lactose galactohydrolase (EC 3.2.1.108, 3.2.1.23), encoded by 225.
- Maltose + Maltohexaose <-> D-Glucose + Maltoheptaose in the cytosol. Amylomaltase (maltohexaose) (EC 2.4.1.25), encoded by 2317.
- H2O + Bis(5'-adenosyl) pentaphosphate <-> ATP + ADP in the cytosol. P1,P5-bis(5'-adenosyl)pentaphosphate nucleotidohydrolase (ATP-forming) (EC 3.6.1.61), encoded by 759.
- 8-methyl-3-hydroxy-decanoyl-ACP <-> H2O + 8-methyl-trans-dec-2-enoyl-ACP in the cytosol. 8-methyl-3-hydroxy-decanoyl-ACP hydro-lyase (EC 4.2.1.0), encoded by 1960.
- S-Adenosyl-L-methionine + Tetrahydropteroyltri-L-glutamate -> S-Adenosyl-homocysteine + H+ + 5-Methyltetrahydropteroyltri-L-glutamate in the cytosol. Methyltransferase (EC 2.1.1.-), encoded by 2265.
- ATP + 1,2-Diacyl-sn-glycerol ditetradec-7-enoyl -> ADP + 1,2-ditetradec-7-enoyl-sn-glycerol 3-phosphate in the cytosol. diacylglycerol kinase (n-C14:1) (EC 2.7.1.107), encoded by 2042 or 292.
- CTP + 1,2-ditetradec-7-enoyl-sn-glycerol 3-phosphate -> PPi + H+ + CDP-1,2-ditetradec-7-enoylglycerol in the cytosol. CDP-diacylglycerol synthetase (n-C14:1) (EC 2.7.7.41), encoded by 983.
- ATP + 1,2-Dianteisoheptadecanoyl-sn-glycerol <-> ADP + 1,2-dianteisoheptadecanoyl-sn-glycerol 3-phosphate in the cytosol. anteisoheptadecanoyl-Diacylglycerol kinase (EC 2.7.1.107), encoded by 2042 or 292.
- CTP + 1,2-dianteisoheptadecanoyl-sn-glycerol 3-phosphate -> PPi + H+ + CDP-1,2-dianteisoheptadecanoylglycerol in the cytosol. anteisoheptadecanoyl-phosphatidate cytidylyltransferase (EC 2.7.7.41), encoded by 983.
- 5-methyl-3-hydroxy-hexanoyl-ACP <-> H2O + 5-methyl-trans-hex-2-enoyl-ACP in the cytosol. 5-methyl-3-hydroxy-hexanoyl-ACP hydro-lyase (EC 4.2.1.0), encoded by 1960 or 988.
- FADH2 + Tiglyl-CoA -> FAD + H+ + 2-Methylbutyryl-CoA in the cytosol. Branched-chain acyl-CoA dehydrogenase (EC 1.3.99.12), encoded by 1899.
- 7-methyl-3-hydroxy-octanoyl-ACP <-> H2O + 7-methyl-trans-oct-2-enoyl-ACP in the cytosol. 7-methyl-3-hydroxy-octanoyl-ACP hydro-lyase (EC 4.2.1.0), encoded by 988 or 1960.
- H2O + ATP + Selenomethionine -> Phosphate + PPi + H+ + Se-Adenosylselenomethionine in the cytosol. ATP:L-selenomethione S-adenosyltransferase (EC 2.5.1.6), encoded by 838.
- NAD + TTP -> NADP + H+ + dTDP in the cytosol. NAD kinase (dTTP) (EC 2.7.1.23), encoded by 1392.
- 24 UDP-N-acetylglucosamine + Palmitoyllipoteichoic acid (n=24), linked, unsubstituted <-> 24 UDP + Palmitoyllipoteichoic acid (n=24), linked, N-acetyl-D-glucosamine in the cytosol. palmitoyl-lipoteichoic acid synthesis (n=24), linked, N-acetylglucosamine substituted (EC 2.7.8.-), encoded by 953.
- H2O + gly-pro-L -> Glycine + L-Proline in the cytosol. methionyl aminopeptidase, encoded by 1614 or 1614 or 3567 or 2371 or 1948 or 977 or 3092 or 3178.
- L-Proline + Ubiquinone-8 -> H+ + 1-Pyrroline-5-carboxylate + Ubiquinol-8 in the cytosol. proline oxidase (EC 1.5.1.2), encoded by 617.
- ATP + CoA + fa4 -> PPi + AMP + fa4coa in the cytosol. FACOAL150(anteiso) (EC 6.2.1.3), encoded by 2502 or 3251 or 2279 or 2454 or 744 or 2455 or 781.
- H2O + N-Acetyl-D-glucosamine(anhydrous)N-Acetylmuramyl-tetrapeptide <-> N-Acetyl-D-glucosamine + 1,6-anhydrous-N-Acetylmuramyl-tetrapeptide in the cytosol. N-Acetyl-D-glucosamine(anhydrous)N-Acetylmuramyl-tetrapeptide beta -1,4-N-acetylglucosaminidase, encoded by 1578 or 523.
- H2O + 1,6-anhydrous-N-Acetylmuramyl-tetrapeptide <-> L-alanine-D-glutamate-meso-2,6-diaminoheptanedioate-D-alanine + 1,6-anhydrous-N-Acetylmuramate in the cytosol. anhydrous-N-Acetylmuramyl-tetrapeptide amidase, encoded by 2903 or 3032 or 3670.
- ATP + UDP-MurNAc + L-alanine-D-glutamate-meso-2,6-diaminoheptanedioate-D-alanine -> ADP + Phosphate + H+ + UDP-N-acetylmuramoyl-L-alanyl-D-gamma-glutamyl-meso-2,6-diaminopimelate-D-alanine in the cytosol. UDP-N-acetylmuramate:L-alanyl-gamma-D-glutamyl-meso-diaminopimelate-D-alanine ligase, encoded by 161.
- H2O + N-Acetyl-D-glucosamine(anhydrous)N-Acetylmuramyl-tetrapeptide <-> L-alanine-D-glutamate-meso-2,6-diaminoheptanedioate-D-alanine + N-Acetyl-D-glucosamine(anhydrous)N-Acetylmuramic acid in the cytosol. N-Acetyl-D-glucosamine(anhydrous)N-Acetylmuramyl-tetrapeptide amidase, encoded by 3032 or 3670 or 2903.
- H2O + N-Acetyl-D-glucosamine(anhydrous)N-Acetylmuramyl-tripeptide <-> L-alanine-D-glutamate-meso-2,6-diaminoheptanedioate + N-Acetyl-D-glucosamine(anhydrous)N-Acetylmuramic acid in the cytosol. N-Acetyl-D-glucosamine(anhydrous)N-Acetylmuramyl-tripeptide amidase, encoded by 2903 or 3032 or 3670.
- H2O + 1,6-anhydrous-N-Acetylmuramyl-tripeptide <-> L-alanine-D-glutamate-meso-2,6-diaminoheptanedioate + 1,6-anhydrous-N-Acetylmuramate in the cytosol. anhydrous-N-Acetylmuramyl-tripeptide amidase, encoded by 2903 or 3032 or 3670.
- H2O + ATP + 1,6-anhydrous-N-Acetylmuramate -> ADP + MurNAc 6-phosphate in the cytosol. 1,6-anhydrous-N-Acetylmuramate kinase, encoded by 3047.
- (R)-3-Hydroxyacyl-[acyl-carrier protein] <-> H2O + But-2-enoyl-[acyl-carrier protein] in the cytosol. 3-hydroxyacyl-[acyl-carrier-protein] dehydratase (n-C4:0) (EC 4.2.1.58), encoded by 1960.
- L-Lactate + Ubiquinone-8 -> Pyruvate + Ubiquinol-8 in the cytosol. lactate oxidation (EC 1.1.2.3), encoded by 3189 or 3602 or 3221.
- ATP + 1,2-Diisopentadecanoyl-sn-glycerol <-> ADP + 1,2-diisopentadecanoyl-sn-glycerol 3-phosphate in the cytosol. isopentadecanoyl-Diacylglycerol kinase (EC 2.7.1.107), encoded by 2042 or 292.
- CTP + 1,2-diisopentadecanoyl-sn-glycerol 3-phosphate -> PPi + H+ + CDP-1,2-diisopentadecanoylglycerol in the cytosol. isopentadecanoyl-phosphatidate cytidylyltransferase (EC 2.7.7.41), encoded by 983.
- 24 UDP-N-acetylglucosamine + Anteisopentadecanoyllipoteichoic acid (n=24), linked, unsubstituted <-> 24 UDP + Anteisopentadecanoyllipoteichoic acid (n=24), linked, N-acetyl-D-glucosamine in the cytosol. anteisopentadecanoyl-lipoteichoic acid synthesis (n=24), linked, N-acetylglucosamine substituted (EC 2.7.8.-), encoded by 953.
- ATP + 1,2-Diacyl-sn-glycerol dihexadecanoyl -> ADP + 1,2-dihexadecanoyl-sn-glycerol 3-phosphate in the cytosol. diacylglycerol kinase (n-C16:0) (EC 2.7.1.107), encoded by 2042 or 292.
- CTP + 1,2-dihexadecanoyl-sn-glycerol 3-phosphate -> PPi + H+ + CDP-1,2-dihexadecanoylglycerol in the cytosol. CDP-diacylglycerol synthetase (n-C16:0) (EC 2.7.7.41), encoded by 983.
- ATP + NH3 + Undecaprenyl-diphospho-N-acetylmuramoyl-(N-acetylglucosamine)-L-alanyl-D-glutamyl-L-lysyl-D-alanyl-D-alanine -> ADP + Phosphate + H+ + Undecaprenyl-diphospho-N-acetylmuramoyl-(N-acetylglucosamine)-L-alanyl-D-glutaminyl-L-lysyl-D-alanyl-D-alanine in the cytosol. Undecaprenyl-diphospho-N-acetylmuramoyl-(N-acetylglucosamine)- (EC 6.3.1.2), encoded by 3079.
- 11-methyl-3-hydroxy-dodecanoyl-ACP <-> H2O + 11-methyl-trans-dodec-2-enoyl-ACP in the cytosol. 11-methyl-3-hydroxy-dodecanoyl-ACP hydro-lyase (EC 4.2.1.0), encoded by 1960 or 988.
- H+ + dATP + GMP <-> GDP + dADP in the cytosol. guanylate kinase (GMP:dATP), encoded by 101.
- 6-methyl-3-hydroxy-octanoyl-ACP <-> H2O + 6-methyl-trans-oct-2-enoyl-ACP in the cytosol. 6-methyl-3-hydroxy-octanoyl-ACP hydro-lyase (EC 4.2.1.0), encoded by 1960.
- (R)-3-hydroxy-cis-dodec-5-enoyl-[acyl-carrier protein] <-> H2O + trans-3-cis-5-dodecenoyl-[acyl-carrier protein] in the cytosol. 3-hydroxyacyl-[acyl-carrier-protein] dehydratase (n-C12:1) (EC 4.2.1.61), encoded by 988 or 1960.
- H2O + two linked disacharide pentapeptide and tetrapeptide murein units (uncrosslinked, middle of chain) <-> D-Alanine + two linked disacharide tetrapeptide murein units (uncrosslinked, middle of chain) in the cytosol. murein D,D-carboxypeptidase (murein5p4p) (periplasm) (EC 3.4.16.4), encoded by 1771 or 1826.
- H2O + two disacharide linked murein units, pentapeptide crosslinked tetrapeptide (A2pm->D-ala) (middle of chain) <-> D-Alanine + two disacharide linked murein units, tetrapeptide corsslinked tetrapeptide (A2pm->D-ala) (middle of chain) in the cytosol. murein D,D-carboxypeptidase (murein5px4p) (periplasm) (EC 3.4.16.4), encoded by 1771 or 1826.
- H2O + two disacharide linked murein units, tetrapeptide corsslinked tetrapeptide (A2pm->D-ala) (middle of chain) <-> two linked disacharide tetrapeptide murein units (uncrosslinked, middle of chain) in the cytosol. murein D,D-endopeptidase (murein4px4p) (periplasm), encoded by 1771 or 1826.
- (R)-3-hydroxy-cis-vacc-11-enoyl-[acyl-carrier protein] <-> H2O + trans-3-cis-11-vacceoyl-[acyl-carrier protein] in the cytosol. 3-hydroxyacyl-[acyl-carrier-protein] dehydratase (n-C18:1) (EC 4.2.1.61), encoded by 1960.
- O2 + 4 H+ + 4 Cytochrome c2+ -> 2 H2O + 4 Cytochrome c3+ in the cytosol. Ferrocytochrome-c:oxygen oxidoreductase (EC 1.7.2.1, 1.9.3.1), encoded by 4027 or 3914 or 3911 or 4028 or 4028 or 3913.
- 14-methyl-3-hydroxy-hexa-decanoyl-ACP <-> H2O + 14-methyl-trans-hexa-dec-2-enoyl-ACP in the cytosol. 14-methyl-3-hydroxy-hexa-decanoyl-ACP hydro-lyase (EC 4.2.1.0), encoded by 988 or 1960.
- H2O + NAD + Aminoacetaldehyde -> NADH + Glycine + 2 H+ in the cytosol. aldehyde dehydrogenase (aminoacetaldehyde, NAD), encoded by 517 or 3212.
- Acetyl-CoA + Maltose -> CoA + Acetyl-maltose in the cytosol. Acetyl-CoA:maltose O-acetyltransferase (EC 2.3.1.79), encoded by 1384.
- H2O + Ala-Leu -> L-Alanine + L-Leucine in the cytosol. aminopeptidase (EC 3.4.13.18), encoded by 1614 or 1614 or 3567 or 2371 or 1948 or 977 or 3092 or 3178.
- 15-methyl-3-hydroxy-hexa-decanoyl-ACP <-> H2O + 15-methyl-trans-hexa-dec-2-enoyl-ACP in the cytosol. 15-methyl-3-hydroxy-hexa-decanoyl-ACP hydro-lyase (EC 4.2.1.0), encoded by 1960 or 988.
- ATP + CoA + fa12 -> PPi + AMP + fa12coa in the cytosol. FACOAL170(anteiso) (EC 6.2.1.3), encoded by 2502 or 3251 or 2279 or 2454 or 744 or 2455 or 781.
- H2O + Tetradecenoyl-CoA -> CoA + 2 H+ + tetradecenoate in the cytosol. fatty-acid-CoA thioesterase (tetradecenoate), encoded by 1938.
- (R)-3-hydroxy-cis-palm-9-eoyl-[acyl-carrier protein] <-> H2O + trans-3-cis-9-palmitoleoyl-[acyl-carrier protein] in the cytosol. 3-hydroxyacyl-[acyl-carrier-protein] dehydratase (n-C16:1) (EC 4.2.1.61), encoded by 1960.
- ATP + Phosphate <-> ADP + PPi in the cytosol. polyphosphate kinase (EC 2.7.4.1), encoded by 850.
- NADP + GDP-L-rhamnose <-> NADPH + H+ + GDP-4-oxo-L-rhamnose in the cytosol. dTDP-6-deoxy-L-mannose:NADP+ 4-oxidoreductase (EC 1.1.1.133), encoded by 3442.
- H2O + NAD + Glyoxalate <-> NADH + 2 H+ + Oxalate in the cytosol. aldehyde dehydrogenase (glyoxylate, NAD), encoded by 517 or 3212.
- ATP + 1,2-Diisohexadecanoyl-sn-glycerol -> ADP + 1,2-diisohexadecanoyl-sn-glycerol 3-phosphate in the cytosol. isohexadecanoyl-Diacylglycerol kinase (EC 2.7.1.107), encoded by 2042 or 292.
- CTP + 1,2-diisohexadecanoyl-sn-glycerol 3-phosphate -> PPi + H+ + CDP-1,2-diisohexadecanoylglycerol in the cytosol. isohexadecanoyl-phosphatidate cytidylyltransferase (EC 2.7.7.41), encoded by 983.
- H2O + 2-Acyl-sn-glycero-3-phosphoglycerol tetradec-7-enoyl -> H+ + Glycerophosphoglycerol + tetradecenoate in the cytosol. Lysophospholipase L2 (2-acylglycerophosphoglycerol, n-C14:1) (EC 3.1.1.5), encoded by 465 or 1262 or 2939.
- ATP + 1,2-Diacyl-sn-glycerol dioctadecanoyl -> ADP + 1,2-dioctadecanoyl-sn-glycerol 3-phosphate in the cytosol. diacylglycerol kinase (n-C18:0) (EC 2.7.1.107), encoded by 2042 or 292.
- CTP + 1,2-dioctadecanoyl-sn-glycerol 3-phosphate -> PPi + H+ + CDP-1,2-dioctadecanoylglycerol in the cytosol. CDP-diacylglycerol synthetase (n-C18:0) (EC 2.7.7.41), encoded by 983.
- NADH + H2O2 + H+ -> 2 H2O + NAD in the cytosol. NADH:hydrogen-peroxide oxidoreductase (EC 1.11.1.1), encoded by 1711 or 1710.
- H2O + 1,3-Bisphospho-D-glycerate -> Phosphate + H+ + 3-Phosphoglycerate in the cytosol. 3-Phospho-D-glyceroyl phosphate phosphohydrolase (EC 3.6.1.7), encoded by 272.
- ATP + D-Fructose -> ADP + H+ + D-fructose-6-phosphate in the cytosol. ATP:D-fructose 6-phosphotransferase (EC 2.7.1.1, 2.7.1.4), encoded by 3649.
- D-mannose-6-phosphate <-> D-fructose-6-phosphate in the cytosol. D-mannose-6-phosphate aldose-ketose-isomerase (EC 5.3.1.8), encoded by 1542 or 3464.
- D-glucose-6-phosphate <-> D-fructose-6-phosphate in the cytosol. D-glucose-6-phosphate aldose-ketose-isomerase (EC 5.3.1.9), encoded by 2977.
- PPi + D-fructose-6-phosphate <-> Phosphate + H+ + D-fructose-1,6-bisphosphate in the cytosol. diphosphate:D-fructose-6-phosphate 1-phosphotransferase (EC 2.7.1.90), no gene assigned.
- 13-methyl-3-hydroxy-tetra-decanoyl-ACP <-> H2O + 13-methyl-trans-tetra-dec-2-enoyl-ACP in the cytosol. 13-methyl-3-hydroxy-tetra-decanoyl-ACP hydro-lyase (EC 4.2.1.0), encoded by 1960.
- ATP + 1,2-Diisoheptadecanoyl-sn-glycerol <-> ADP + 1,2-diisoheptadecanoyl-sn-glycerol 3-phosphate in the cytosol. isoheptadecanoyl-Diacylglycerol kinase (EC 2.7.1.107), encoded by 2042 or 292.
- CTP + 1,2-diisoheptadecanoyl-sn-glycerol 3-phosphate -> PPi + H+ + CDP-1,2-diisoheptadecanoylglycerol in the cytosol. isoheptadecanoyl-phosphatidate cytidylyltransferase (EC 2.7.7.41), encoded by 983.
- R-3-Hydroxyoctadecanoyl-acyl-carrierprotein- <-> H2O + trans-octadec-2-enoyl-[acyl-carrier protein] in the cytosol. 3-hydroxyacyl-[acyl-carrier-protein] dehydratase (n-C18:0) (EC 4.2.1.61), encoded by 988.
- 10-methyl-3-hydroxy-dodecanoyl-ACP <-> H2O + 10-methyl-trans-dodec-2-enoyl-ACP in the cytosol. 10-methyl-3-hydroxy-dodecanoyl-ACP hydro-lyase (EC 4.2.1.0), encoded by 988 or 1960.
- hexadecanoyl-acp + Malonyl-acyl-carrierprotein- -> CO2 + ACP + 3-Oxooctodecanoyl-ACP in the cytosol. 3-Oxooctodecanoyl-ACP:malonyl-[acyl-carrier-protein] C-acyltransferase (decarboxylating) (EC 2.3.1.0), encoded by 2453 or 1666.
- NADPH + H+ + 3-Oxooctodecanoyl-ACP <-> NADP + 3-Hydroxyoctodecanoyl-ACP in the cytosol. 3-Hydroxyoctodecanoyl-ACP:NADP+ oxidoreductase (EC 1.1.1.0), encoded by 1664.
- 3-Hydroxyoctodecanoyl-ACP <-> H2O + trans-Octodec-2-enoyl-ACP in the cytosol. trans-Octodec-2-enoyl-ACP hydro-lyase (EC 4.2.1.0), encoded by 988.
- 24 UDP-N-acetylglucosamine + Isopentadecanoyllipoteichoic acid (n=24), linked, unsubstituted <-> 24 UDP + Isopentadecanoyllipoteichoic acid (n=24), linked, N-acetyl-D-glucosamine in the cytosol. isopentadecanoyl-lipoteichoic acid synthesis (n=24), linked, N-acetylglucosamine substituted (EC 2.7.8.-), encoded by 953.
- NADH + 2 O2 + 2 NO -> NAD + H+ + 2 Nitrate in the cytosol. nitric oxide, NAD(P)H2:oxygen oxidoreductase (EC 1.14.12.17), encoded by 3138.
- ATP + 1,2-Dianteisopentadecanoyl-sn-glycerol <-> ADP + 1,2-dianteisopentadecanoyl-sn-glycerol 3-phosphate in the cytosol. anteisopentadecanoyl-Diacylglycerol kinase (EC 2.7.1.107), encoded by 2042 or 292.
- CTP + 1,2-dianteisopentadecanoyl-sn-glycerol 3-phosphate -> PPi + H+ + CDP-1,2-dianteisopentadecanoylglycerol in the cytosol. anteisopentadecanoyl-phosphatidate cytidylyltransferase (EC 2.7.7.41), encoded by 983.
- 9-methyl-3-hydroxy-decanoyl-ACP <-> H2O + 9-methyl-trans-dec-2-enoyl-ACP in the cytosol. 9-methyl-3-hydroxy-decanoyl-ACP hydro-lyase (EC 4.2.1.0), encoded by 1960.
- H2O + 2-Acyl-sn-glycero-3-phosphoethanolamine tetradec-7-enoyl -> H+ + Glycerophosphoethanolamine + tetradecenoate in the cytosol. Lysophospholipase L2 (2-acylglycerophosphoethanolamine, n-C14:1) (EC 3.1.1.5), encoded by 465 or 1262 or 2939.
- ATP + CoA + fa1 -> PPi + AMP + fa1coa in the cytosol. FACOAL140(ISO) (EC 6.2.1.3), encoded by 2502 or 3251 or 2279 or 2454 or 744 or 2455 or 781.
- NADPH + 2 O2 + 2 NO -> NADP + H+ + 2 Nitrate in the cytosol. nitric oxide, NADPH2:oxygen oxidoreductase (EC 1.14.12.17), encoded by 3138.
- Isopentenyldiphosphate + pendp -> PPi + H+ + all-trans-Hexaprenyl diphosphate in the cytosol. PPTT (EC 2.5.1.-, 2.5.1.33), encoded by 559.
- Isopentenyldiphosphate + all-trans-Hexaprenyl diphosphate -> PPi + H+ + all-trans-Heptaprenyl diphosphate in the cytosol. trans-hexaprenyltranstransferase (EC 2.5.1.-, 2.5.1.30), encoded by 559.
- ATP + CoA + fa11 -> PPi + AMP + fa11coa in the cytosol. FACOAL170(ISO) (EC 6.2.1.3), encoded by 2502 or 3251 or 2279 or 2454 or 744 or 2455 or 781.
- H2O + H+ + L-2-Lysophosphatidylethanolamine -> Glycerophosphoethanolamine + ocdca in the cytosol. Lysophospholipase L1 (2-acylglycerophosphoethanolamine, n-C18:0) (periplasm) (EC 3.1.1.5), encoded by 465 or 1262 or 2939.
- 4-methyl-3-hydroxy-hexanoyl-ACP <-> H2O + 4-methyl-trans-hex-2-enoyl-ACP in the cytosol. 4-methyl-3-hydroxy-hexanoyl-ACP hydro-lyase (EC 4.2.1.0), encoded by 988 or 1960.
- 24 UDP-N-acetylglucosamine + Stearoyllipoteichoic acid (n=24), linked, unsubstituted <-> 24 UDP + Stearoyllipoteichoic acid (n=24), linked, N-acetyl-D-glucosamine in the cytosol. stearoyl-lipoteichoic acid synthesis (n=24), linked, N-acetylglucosamine substituted (EC 2.7.8.-), encoded by 953.
- ATP + CoA + fa3 -> PPi + AMP + fa3coa in the cytosol. FACOAL150(ISO) (EC 6.2.1.3), encoded by 2502 or 3251 or 2279 or 2454 or 744 or 2455 or 781.
- NAD + 3-Hydroxyisobutyrate <-> NADH + H+ + 3-Oxo-2-methylpropanoate in the cytosol. 3-Hydroxy-2-methylpropanoate:NAD+ oxidoreductase (EC 1.1.1.31), encoded by 1681 or 1248 or 555 or 3218.
- NAD + CoA + 3-Oxo-2-methylpropanoate <-> NADH + CO2 + Propionyl-CoA in the cytosol. 2-Methyl-3-oxopropanoate:NAD+ oxidoreductase (CoA-propanoylating) (EC 1.2.1.27), encoded by 3217.
- NAD + Dihydrolipoamide <-> NADH + H+ + Lipoamide in the cytosol. Dihydrolipoamide:NAD+ oxidoreductase (EC 1.8.1.4), encoded by 2898.
- 24 UDP-N-acetylglucosamine + Isohexadecanoyllipoteichoic acid (n=24), linked, unsubstituted <-> 24 UDP + Isohexadecanoyllipoteichoic acid (n=24), linked, N-acetyl-D-glucosamine in the cytosol. isohexadecanoyl-lipoteichoic acid synthesis (n=24), linked, N-acetylglucosamine substituted (EC 2.7.8.-), encoded by 953.
- H2O + 2-tetradec-7-enoyl-sn-glycerol 3-phosphate -> 2 H+ + Glycerol-3-phosphate + tetradecenoate in the cytosol. Lysophospholipase L2 (2-acylglycerophosphotidate, n-C14:1) (EC 3.1.1.5), encoded by 465 or 1262 or 2939.
- H2O + three disacharide linked murein units (tetrapeptide crosslinked tetrapeptide (A2pm->D-ala) & tetrapeptide corsslinked tetrapeptide (A2pm->D-ala)) (middle of chain) <-> three disacharide linked murein units (tetrapeptide crosslinked tetrapeptide (A2pm->D-ala), one uncrosslinked tetrapaptide) (middle of chain) in the cytosol. murein D,D-endopeptidase (murein4px4px4p) (periplasm), encoded by 1771 or 1826.
- ATP + 1,2-Diacyl-sn-glycerol didodecanoyl -> ADP + 1,2-didodecanoyl-sn-glycerol 3-phosphate in the cytosol. diacylglycerol kinase (n-C12:0) (EC 2.7.1.107), encoded by 2042 or 292.
- CTP + 1,2-didodecanoyl-sn-glycerol 3-phosphate -> PPi + H+ + CDP-1,2-didodecanoylglycerol in the cytosol. CDP-diacylglycerol synthetase (n-C12:0) (EC 2.7.7.41), encoded by 983.
- H2O + XTP -> Phosphate + H+ + XDP in the cytosol. nucleoside-triphosphatase (XTP) (EC 3.6.1.-, 3.6.1.15), encoded by 3869.
- H2O + GppppG <-> 2 GDP in the cytosol. Gp4G hydrolase, encoded by 759.
- H+ + Tartrate -> CO2 + Glycerate in the cytosol. (R,R)-tartrate carboxy-lyase (D-glycerate-forming) (EC 4.1.1.73), encoded by 2019.
- ATP + NH3 + Undecaprenyl-diphospho-N-acetylmuramoyl--N-acetylglucosamine-L-ala-D-glu-meso-2-6-diaminopimeloyl-D-ala-D-ala -> ADP + Phosphate + H+ + Undecaprenyl-diphospho-N-acetylmuramoyl-(N-acetylglucosamine)-L-alanyl-D-glutaminyl-meso-2,6-diaminopimeloyl-D-alanyl-D-alanine in the cytosol. Undecaprenyl-diphospho-N-acetylmuramoyl-(N-acetylglucosamine)- (EC 6.3.1.2), encoded by 3079.
- Phosphate + Maltohexaose <-> Glucose-1-phosphate + Maltopentaose in the cytosol. Maltodextrin phosphorylase (maltohexaose), encoded by 1473.
- Phosphate + Maltopentaose <-> Glucose-1-phosphate + Maltotetraose in the cytosol. Maltodextrin phosphorylase (maltopentaose), encoded by 1473.
- Phosphate + Glycogen <-> Glucose-1-phosphate + glycogen(n-1) in the cytosol. 1,4-alpha-glucan-branching enzyme, encoded by 1473.
- ADPglucose + glycogen(n-1) <-> ADP + Glycogen in the cytosol. glycogen synthase (ADPGlc) (EC 2.4.1.21), encoded by 228.
- (R)-3-hydroxy-cis-myristol-7-eoyl-[acyl-carrier protein] <-> H2O + trans-3-cis-7-myristoleoyl-[acyl-carrier protein] in the cytosol. 3-hydroxyacyl-[acyl-carrier-protein] dehydratase (n-C14:1) (EC 4.2.1.61), encoded by 988 or 1960.
- H2O + Acetamide -> NH3 + Acetate in the cytosol. Acetamide amidohydrolase (EC 3.5.1.4), encoded by 3639.
- 24 UDP-N-acetylglucosamine + Myristoyllipoteichoic acid (n=24), linked, unsubstituted <-> 24 UDP + Myristoyllipoteichoic acid (n=24), linked, N-acetyl-D-glucosamine in the cytosol. myristoyl-lipoteichoic acid synthesis (n=24), linked, N-acetylglucosamine substituted (EC 2.7.8.-), encoded by 953.
- NADP + Protein dithiol <-> NADPH + H+ + Protein disulfide in the cytosol. protein-dithiol:NADP+ oxidoreductase (EC 1.8.1.8), encoded by 3818.
- H2O + Cystathionine -> NH3 + Pyruvate + Homocysteine in the cytosol. Cystathionine L-homocysteine-lyase (deaminating) (EC 4.4.1.8), encoded by 3075.
- H2O + NAD + AIR <-> NADH + 2 Formate + 4 H+ + 4-Amino-5-phosphomethyl-2-methylpyrimidine in the cytosol. 4-amino-2-methyl-5-phosphomethylpyrimidine synthetase, encoded by 92.
- ATP + 1,2-Diisotetradecanoyl-sn-glycerol <-> ADP + 1,2-diisotetradecanoyl-sn-glycerol 3-phosphate in the cytosol. isotetradecanoyl-Diacylglycerol kinase (EC 2.7.1.107), encoded by 2042 or 292.
- CTP + 1,2-diisotetradecanoyl-sn-glycerol 3-phosphate -> PPi + H+ + CDP-1,2-diisotetradecanoylglycerol in the cytosol. isotetradecanoyl-phosphatidate cytidylyltransferase (EC 2.7.7.41), encoded by 983.
- 24 UDP-N-acetylglucosamine + Isotetradecanoyllipoteichoic acid (n=24), linked, unsubstituted <-> 24 UDP + Isotetradecanoyllipoteichoic acid (n=24), linked, N-acetyl-D-glucosamine in the cytosol. isotetradecanoyl-lipoteichoic acid synthesis (n=24), linked, N-acetylglucosamine substituted (EC 2.7.8.-), encoded by 953.
- ATP + PPi + H+ <-> ADP + Triphosphate in the cytosol. polyphosphate kinase (EC 2.7.4.1), encoded by 850.
- H2O + Triphosphate -> Phosphate + PPi + 2 H+ in the cytosol. Triphosphate phosphohydrolase (EC 3.6.1.1, 3.6.1.25), encoded by 624.
- AMP + Triphosphate <-> ADP + PPi in the cytosol. adenylate kinase (Inorganic triphosphate), encoded by 2561.
- 2 ATP + Reduced-Flavoproteins + 2 Cbi(II) <-> 3 H+ + 2 Triphosphate + 2 Adenosyl cobinamide + Oxidized-Flavoproteins in the cytosol. rxn42230_c0 (EC 2.5.1.17), encoded by 1579.
- H2O + TTP -> PPi + 2 H+ + dTMP in the cytosol. Nucleoside triphosphate pyrophosphorylase (dttp) (EC 3.6.1.-), encoded by 775.
- ATP + 1,2-Diacyl-sn-glycerol ditetradecanoyl -> ADP + 1,2-ditetradecanoyl-sn-glycerol 3-phosphate in the cytosol. diacylglycerol kinase (n-C14:0) (EC 2.7.1.107), encoded by 2042 or 292.
- 2-Oxobutyrate + 2-Hydroxyethyl-ThPP <-> TPP + 2-Aceto-2-hydroxybutanoate in the cytosol. (S)-2-Aceto-2-hydroxybutanoate pyruvate-lyase (carboxylating) (EC 2.2.1.6), encoded by 488 and 487.
- NAD + 4-(Phosphonooxy)-threonine -> NADH + CO2 + 3-Amino-2-oxopropyl phosphate in the cytosol. 4-(phosphonooxy)threonine:NAD oxidoreductase (EC 1.1.1.262), encoded by 762.
- ATP + 1,2-Diacyl-sn-glycerol dihexadec-9-enoyl -> ADP + 1,2-dihexadec-9-enoyl-sn-glycerol 3-phosphate in the cytosol. diacylglycerol kinase (n-C16:1) (EC 2.7.1.107), encoded by 2042 or 292.
- CTP + 1,2-dihexadec-9-enoyl-sn-glycerol 3-phosphate -> PPi + H+ + CDP-1,2-dihexadec-9-enoylglycerol in the cytosol. CDP-diacylglycerol synthetase (n-C16:1) (EC 2.7.7.41), encoded by 983.
- H2O + 5-Hydroxyisourate -> CO2 + H+ + (R)-Allantoin in the cytosol. rxn04132, no gene assigned.
- H2O + 5-Hydroxyisourate -> CO2 + H+ + Allantoin in the cytosol. rxn04133, no gene assigned.
- NH3 + Glyoxalate -> H2O + Iminoglycine in the cytosol. RXN-13329, no gene assigned.
- Enterobactin + fe3 -> Fe-enterochlin in the extracellular. enterobactin Fe(III) binding (spontaneous), no gene assigned.
- 0.516638 dATP + 0.516638 dGTP + 0.516638 dCTP + 0.516638 TTP -> DNA + 2.06655 PPi in the cytosol. DNA synthesis, encoded by 3091 or 714 or 1627 or 3393 or 3826 or 3249 or (1637 and 184 and 992 and 1381 and 3 and 3545 and 1778 and 2108 and 1380 and 1 and 1843 and 1670 and 2568).
- 0.524496 ATP + 0.644609 GTP + 0.400378 CTP + 0.432409 UTP -> mRNA + 2.00189 PPi in the cytosol. mRNA synthesis, encoded by (3612 or 3611) and 2623 and 713 and 3468 and (3612 or 3611) and 1698 and 2457.
- ATP + H2O -> H+ + ADP + Phosphate in the cytosol. biomass, no gene assigned.
- NADH + O2 + H+ + Benzoate -> NAD + 1,2-Dihydroxycyclohexa-3,5-diene-1-carboxylate in the cytosol. benzoate,NADH:oxygen oxidoreductase (1,2-hydroxylating) (EC 1.14.12.10), no gene assigned.
- NAD + 1,2-Dihydroxycyclohexa-3,5-diene-1-carboxylate -> NADH + CO2 + Catechol in the cytosol. 1,6-dihydroxycyclohexa-2,4-diene-1-carboxylate:NAD+ oxidoreductase (EC 1.3.1.25), no gene assigned.
- NAD + L-Iditol <-> NADH + H+ + L-Sorbose in the cytosol. L-iditol:NAD+ 2-oxidoreductase (EC 1.1.1.14), no gene assigned.
- Citrate <-> Isocitrate in the cytosol. citrate hydroxymutase (EC 4.2.1.3), no gene assigned.
- H2O + [Pyruvate kinase] phosphate <-> Phosphate + H+ + [Pyruvate kinase] in the cytosol. [Pyruvate kinase] phosphate phosphohydrolase (EC 3.1.3.49), no gene assigned.
- H2O + O2 + Dimethylglycine -> H2O2 + Formaldehyde + Sarcosine in the cytosol. N,N-Dimethylglycine:oxygen oxidoreductase (demethylating) (EC 1.5.3.10), no gene assigned.
- 2 NADP + (+/-)-trans-Acenaphthene-1,2-diol <-> 2 NADPH + 2 H+ + Acenaphthoquinone in the cytosol. (+/-)-trans-acenaphthene-1,2-diol:NADP+ oxidoreductase (EC 1.10.1.1), no gene assigned.
- ATP + [Isocitrate dehydrogenase (NADP+)] <-> ADP + H+ + [Isocitrate dehydrogenase (NADP+)] phosphate in the cytosol. ATP:[isocitrate dehydrogenase (NADP+)] phosphotransferase (EC 2.7.11.5), no gene assigned.
- Chlorophyll b + NADP -> 7(1)-Hydroxychlorophyll a + NADPH + O2 in the cytosol. RXN-7678, no gene assigned.
- ATP + H2CO3 + Holo-[carboxylase] -> ADP + Phosphate + H+ + Carboxybiotin-carboxyl-carrier protein in the cytosol. biotin-carboxyl-carrier-protein:carbon-dioxide ligase (ADP-forming) (EC 6.3.4.14), encoded by 3821 and 3423 and 3822.
- Acetyl-CoA + Carboxybiotin-carboxyl-carrier protein -> Malonyl-CoA + Holo-[carboxylase] in the cytosol. Acetyl-CoA:carbon-dioxide ligase (ADP-forming) (EC 6.4.1.2), encoded by 993 and 2443.
- NADH + 2 H+ + Riboflavin <-> NAD + Reduced riboflavin in the cytosol. reduced-riboflavin:NAD+ oxidoreductase (EC 1.5.1.30, 1.5.1.41), encoded by 3498.
- NADP + Reduced riboflavin <-> NADPH + 2 H+ + Riboflavin in the cytosol. reduced-riboflavin:NADP+ oxidoreductase (EC 1.5.1.30, 1.5.1.41), encoded by 3498.
- NADP + H+ + Reducedferredoxin <-> NADPH + Oxidizedferredoxin in the cytosol. Ferredoxin:NADP+ oxidoreductase (EC 1.18.1.2), encoded by 2566.
- NADPH + 2 Oxidizedferredoxin -> NADP + H+ + 2 Reducedferredoxin in the cytosol. Ferredoxin:NADP+ oxidoreductase (EC 1.18.1.2), encoded by 2566.